Glycolysis / Gluconeogenesis in Paracidovorax avenae ATCC 19860
Subsystem of KBase model GCF_000176855.2, a genome-scale metabolic model of Paracidovorax avenae ATCC 19860. It holds 19 reactions and 33 genes.
The model file names no subsystems; reactions are grouped by the subsystem or pathway that their identifiers have in BiGG, VMH, KEGG or MetaCyc, so a group may be only a fragment of its pathway.

1. D-Glyceraldehyde-3-phosphate:NAD+ oxidoreductase(phosphorylating) (rxn00781_c0), EC 1.2.1.12, 1.2.1.59
   NAD + Phosphate + Glyceraldehyde3-phosphate <=> NADH + H+ + 1,3-Bisphospho-D-glycerate  (cytosol)
   Genes: gap

2. ATP:3-phospho-D-glycerate 1-phosphotransferase (rxn01100_c0), EC 2.7.2.3
   ATP + 3-Phosphoglycerate <=> ADP + 1,3-Bisphospho-D-glycerate  (cytosol)
   Genes: ACAV_RS23005

3. GTP:oxaloacetate carboxy-lyase (adding GTP;phosphoenolpyruvate-forming) (rxn00305_c0), EC 4.1.1.32
   Oxaloacetate + GTP => CO2 + GDP + Phosphoenolpyruvate  (cytosol)
   Genes: ACAV_RS00840

4. ATP:pyruvate 2-O-phosphotransferase (rxn00148_c0), EC 2.7.1.40
   ATP + Pyruvate <=> ADP + Phosphoenolpyruvate + H+  (cytosol)
   Genes: pyk

5. 2-phospho-D-glycerate hydro-lyase (phosphoenolpyruvate-forming) (rxn00459_c0), EC 4.2.1.11
   2-Phospho-D-glycerate <=> H2O + Phosphoenolpyruvate  (cytosol)
   Genes: eno

6. (S)-Lactate:NAD+ oxidoreductase (rxn00499_c0), EC 1.1.1.27
   NAD + L-Lactate <=> NADH + Pyruvate + H+  (cytosol)
   Genes: lldD and ACAV_RS15870 and ACAV_RS02420

7. pyruvate:thiamin diphosphate acetaldehydetransferase (decarboxylating) (rxn00011_c0), EC 1.2.4.1, 2.2.1.6, 4.1.1.1
   Pyruvate + TPP + H+ => CO2 + 2-Hydroxyethyl-ThPP  (cytosol)
   Genes: (ilvN and ACAV_RS10720) or (aceE and mdeB)

8. 2-(alpha-Hydroxyethyl)thiamine diphosphate:lipoamide (rxn02342_c0), EC 1.2.4.1
   Lipoamide + 2-Hydroxyethyl-ThPP <=> TPP + S-Acetyldihydrolipoamide  (cytosol)
   Genes: aceE and mdeB

9. acetyl-CoA:enzyme N6-(dihydrolipoyl)lysine S-acetyltransferase (rxn01871_c0), EC 2.3.1.12
   Acetyl-CoA + Dihydrolipoamide <=> CoA + S-Acetyldihydrolipoamide  (cytosol)
   Genes: aceF and ACAV_RS10350

10. D-glyceraldehyde-3-phosphate aldose-ketose-isomerase (rxn00747_c0), EC 5.3.1.1
   Glyceraldehyde3-phosphate <=> Glycerone-phosphate  (cytosol)
   Genes: tpiA

11. glycogen synthase (ADPGlc) (rxn08615_c0), EC 2.4.1.21
   ADPglucose + glycogen(n-1) <=> ADP + Glycogen  (cytosol)
   Genes: glgA

12. 2-Phospho-D-glycerate 2,3-phosphomutase (rxn01106_c0), EC 5.4.2.1, 5.4.2.11, 5.4.2.12
   2-Phospho-D-glycerate <=> 3-Phosphoglycerate  (cytosol)
   Genes: gpmA

13. Ethanol:NAD+ oxidoreductase (rxn00543_c0), EC 1.1.1.1, 1.1.1.71
   NAD + Ethanol <=> NADH + H+ + Acetaldehyde  (cytosol)
   Genes: ACAV_RS16535 and gbd and adhP and ACAV_RS20540

14. Acetaldehyde:NAD+ oxidoreductase (rxn00506_c0), EC 1.2.1.3, 1.2.1.5
   H2O + NAD + Acetaldehyde => NADH + Acetate + 2 H+  (cytosol)
   Genes: adh and ACAV_RS08500 and ACAV_RS05140 and ACAV_RS12125 and ACAV_RS12555 and ACAV_RS06205 and ACAV_RS08595

15. Acetate:CoA ligase (AMP-forming) (rxn00175_c0), EC 6.2.1.1
   ATP + CoA + Acetate <=> PPi + AMP + Acetyl-CoA + H+  (cytosol)
   Genes: acs

16. alpha-D-Glucose 1-phosphate 1,6-phosphomutase (rxn00704_c0), EC 5.4.2.2, 5.4.2.5
   Glucose-1-phosphate <=> D-glucose-6-phosphate  (cytosol)
   Genes: ACAV_RS11985

17. alpha-D-Glucose 6-phosphate ketol-isomerase (rxn01977_c0), EC 5.1.3.15, 5.3.1.9
   D-glucose-6-phosphate <=> beta-D-Glucose 6-phosphate  (cytosol)
   Genes: pgi

18. beta-D-Glucose 6-phosphate ketol-isomerase (rxn02380_c0), EC 5.3.1.9
   beta-D-Glucose 6-phosphate <=> D-fructose-6-phosphate  (cytosol)
   Genes: pgi

19. D-glucose 1-epimerase (rxn01171_c0), EC 5.1.3.3
   D-Glucose <=> beta-D-Glucose  (cytosol)
   Genes: ACAV_RS04970 and ACAV_RS14280

Genes: aceE, mdeB, pyk, gap, adh, ACAV_RS08500, ACAV_RS05140, ACAV_RS12125, ACAV_RS12555, ACAV_RS06205, ACAV_RS08595, ACAV_RS00840, pgi, lldD, ACAV_RS15870, ACAV_RS02420, tpiA, glgA, aceF, ACAV_RS10350, ACAV_RS23005, gpmA, ACAV_RS16535, gbd, adhP, ACAV_RS20540, ilvN, ACAV_RS10720, eno, acs, ACAV_RS11985, ACAV_RS04970, ACAV_RS14280